One subsystem of model_Bpertussis_diamond_auto (BioSystemsUM/merlinv4_paper), a genome-scale metabolic model of an organism or community that the file does not name: 25 reactions and 16 genes.

1. Chorismate + L-Glutamine <=> 4-Amino-4-deoxychorismate + L-Glutamate, EC 2.6.1.85
   Chorismate + L-Glutamine ⇌ L-Glutamate + 4-Amino-4-deoxychorismate  (inside)
   Genes: BP3263

2. ATP + Dihydropteroate + L-Glutamate <=> ADP + Orthophosphate + Dihydrofolate, EC 6.3.2.17, 6.3.2.12
   L-Glutamate + ATP + Dihydropteroate ⇌ ADP + Dihydrofolate + Orthophosphate  (inside)
   Genes: BP1412

3. Dihydrofolate + NADP+ <=> Folate + NADPH + H+, EC 1.5.1.3
   NADP+ + Dihydrofolate ⇌ Folate + H+ + NADPH  (inside)
   Genes: BP3155

4. Tetrahydrofolate + 2 NAD+ <=> Folate + 2 NADH + 2 H+, EC 1.5.1.3
   2 NAD+ + Tetrahydrofolate ⇌ Folate + 2 H+ + 2 NADH  (inside)
   Genes: BP3155

5. Dihydrofolate + NAD+ <=> Folate + NADH + H+, EC 1.5.1.3
   NAD+ + Dihydrofolate ⇌ Folate + H+ + NADH  (inside)
   Genes: BP3155

6. Tetrahydrofolate + 2 NADP+ <=> Folate + 2 NADPH + 2 H+, EC 1.5.1.3
   2 NADP+ + Tetrahydrofolate ⇌ Folate + 2 H+ + 2 NADPH  (inside)
   Genes: BP3155

7. Tetrahydrofolate + NADP+ <=> Dihydrofolate + NADPH + H+, EC 1.5.1.3
   NADP+ + Tetrahydrofolate ⇌ H+ + Dihydrofolate + NADPH  (inside)
   Genes: BP3154 or BP3155

8. Tetrahydrofolate + NAD+ <=> Dihydrofolate + NADH + H+, EC 1.5.1.3
   NAD+ + Tetrahydrofolate ⇌ H+ + Dihydrofolate + NADH  (inside)
   Genes: BP3154 or BP3155

9. ATP + Tetrahydrofolate + L-Glutamate <=> ADP + Orthophosphate + THF-L-glutamate, EC 6.3.2.17
   L-Glutamate + ATP + Tetrahydrofolate ⇌ THF-L-glutamate + ADP + Orthophosphate  (inside)
   Genes: BP1412

10. 4a-Hydroxytetrahydrobiopterin <=> Dihydrobiopterin + H2O, EC 4.2.1.96
   4a-Hydroxytetrahydrobiopterin ⇌ H2O + Dihydrobiopterin  (inside)
   Genes: BP3325

11. GTP + H2O <=> Formamidopyrimidine nucleoside triphosphate, EC 3.5.4.16
   H2O + GTP ⇌ Formamidopyrimidine nucleoside triphosphate  (inside)
   Genes: BP2797

12. Formamidopyrimidine nucleoside triphosphate + H2O <=> 2,5-Diaminopyrimidine nucleoside triphosphate + Formate, EC 3.5.4.16
   H2O + Formamidopyrimidine nucleoside triphosphate ⇌ 2,5-Diaminopyrimidine nucleoside triphosphate + Formate  (inside)
   Genes: BP2797

13. 2,5-Diaminopyrimidine nucleoside triphosphate <=> 2,5-Diamino-6-(5'-triphosphoryl-3',4'-trihydroxy-2'-oxopentyl)-amino-4-oxopyrimidine, EC 3.5.4.16
   2,5-Diaminopyrimidine nucleoside triphosphate ⇌ 2,5-Diamino-6-(5'-triphosphoryl-3',4'-trihydroxy-2'-oxopentyl)-amino-4-oxopyrimidine  (inside)
   Genes: BP2797

14. 7,8-Dihydroneopterin 3'-triphosphate + H2O <=> 2,5-Diamino-6-(5'-triphosphoryl-3',4'-trihydroxy-2'-oxopentyl)-amino-4-oxopyrimidine, EC 3.5.4.16
   H2O + 7,8-Dihydroneopterin 3'-triphosphate ⇌ 2,5-Diamino-6-(5'-triphosphoryl-3',4'-trihydroxy-2'-oxopentyl)-amino-4-oxopyrimidine  (inside)
   Genes: BP2797

15. (8S)-3',8-Cyclo-7,8-dihydroguanosine 5'-triphosphate + H2O <=> Precursor Z + Diphosphate, EC 4.6.1.17
   H2O + (8S)-3',8-Cyclo-7,8-dihydroguanosine 5'-triphosphate ⇌ Diphosphate + Precursor Z  (inside)
   Genes: BP2711

16. Precursor Z + 2 Thiocarboxy-[sulfur-carrier protein] <=> Molybdopterin + 2 Sulfur-carrier protein, EC 2.8.1.12
   Precursor Z + 2 Thiocarboxy-[sulfur-carrier protein] ⇌ Molybdopterin + 2 Sulfur-carrier protein  (inside)
   Genes: BP2709

17. ATP + Molybdopterin <=> Diphosphate + Adenylated molybdopterin, EC 2.7.7.75
   ATP + Molybdopterin ⇌ Diphosphate + Adenylated molybdopterin  (inside)
   Genes: BP1015

18. Adenylated molybdopterin + Molybdate <=> Molybdoenzyme molybdenum cofactor + AMP + H2O, EC 2.10.1.1
   Adenylated molybdopterin + Molybdate ⇌ Molybdoenzyme molybdenum cofactor + H2O + AMP  (inside)
   Genes: BP2707 or BP1465

19. Molybdoenzyme molybdenum cofactor + GTP <=> Guanylyl molybdenum cofactor + Diphosphate, EC 2.7.7.77
   Molybdoenzyme molybdenum cofactor + GTP ⇌ Diphosphate + Guanylyl molybdenum cofactor  (inside)
   Genes: BP1466

20. 6-Hydroxymethyl-7,8-dihydropterin diphosphate + 4-Aminobenzoate <=> Diphosphate + Dihydropteroate, EC 2.5.1.15
   6-Hydroxymethyl-7,8-dihydropterin diphosphate + 4-Aminobenzoate ⇌ Diphosphate + Dihydropteroate  (inside)
   Genes: BP1076

21. 6-(Hydroxymethyl)-7,8-dihydropterin + 4-Aminobenzoate <=> Dihydropteroate + H2O, EC 2.5.1.15
   6-(Hydroxymethyl)-7,8-dihydropterin + 4-Aminobenzoate ⇌ H2O + Dihydropteroate  (inside)
   Genes: BP1076

22. 6-Carboxy-5,6,7,8-tetrahydropterin <=> 7-Carboxy-7-carbaguanine + Ammonia, EC 4.3.99.3
   6-Carboxy-5,6,7,8-tetrahydropterin ⇌ Ammonia + 7-Carboxy-7-carbaguanine  (inside)
   Genes: BP2659

23. 7-Carboxy-7-carbaguanine + Ammonia + ATP <=> 7-Cyano-7-carbaguanine + ADP + Orthophosphate + H2O, EC 6.3.4.20
   Ammonia + ATP + 7-Carboxy-7-carbaguanine ⇌ H2O + ADP + Orthophosphate + 7-Cyano-7-carbaguanine  (inside)
   Genes: BP0214

24. 7-Aminomethyl-7-carbaguanine + 2 NADP+ <=> 7-Cyano-7-carbaguanine + 2 NADPH + 2 H+, EC 1.7.1.13
   7-Aminomethyl-7-carbaguanine + 2 NADP+ ⇌ 2 H+ + 2 NADPH + 7-Cyano-7-carbaguanine  (inside)
   Genes: BP2084

25. Tetrahydrobiopterin + NADP+ <=> 7,8-Dihydrobiopterin + NADPH + H+, EC 1.5.1.33, 1.5.1.3
   Tetrahydrobiopterin + NADP+ ⇌ H+ + NADPH + 7,8-Dihydrobiopterin  (inside)
   Genes: BP3155

Subsystem: Folate biosynthesis